Starch and sucrose metabolism in Staphylococcus aureus subsp aureus CIG1605
Subsystem of AGORA2 Staphylococcus aureus subsp aureus CIG1605, a genome-scale metabolic model of Staphylococcus aureus subsp aureus CIG1605, version 2.01. It holds 5 reactions and 4 genes.

- H2O + Sucrose 6-phosphate -> D-Fructose + D-Glucose 6-phosphate in the cytosol. beta-fructofuranosidase (EC 3.2.1.26), no gene assigned.
- H2O + Maltose -> 2 D-glucose in the cytosol. Alpha-Glucosidase (EC 3.2.1.20), encoded by DH35_RS15550.
- H2O + Maltose 6-phosphate -> D-Glucose 6-phosphate + D-glucose in the cytosol. maltose-6-phosphate hydrolase (EC 3.2.1.122), no gene assigned.
- Acetyl-CoA + Maltose <-> Acetyl-maltose + CoA in the cytosol. maltose O-acetyltransferase (EC 2.3.1.79), encoded by DH35_RS06385 or DH35_RS07865.
- H2O + alpha,alpha-Trehalose 6-phosphate -> D-Glucose 6-phosphate + D-glucose in the cytosol. trehalose-6-phosphate hydrolase (EC 3.2.1.93), encoded by DH35_RS09315.

Genes: DH35_RS15550, DH35_RS06385, DH35_RS07865, DH35_RS09315